Carbohydrate Metabolism in an organism or community that the file does not name
Subsystem of SRR9220342.asm1 (Gibbons-Lab/2021_microbiome_course_data), a genome-scale metabolic model of an organism or community that the file does not name. It holds 10 reactions and 8 genes.
The model file names no subsystems; reactions are grouped by the subsystem or pathway that their identifiers have in BiGG, VMH, KEGG or MetaCyc, so a group may be only a fragment of its pathway.

1. 6-phospho-beta-galactosidase
   H2O + Lactose-6-phosphate <-> D-Galactose 6-phosphate + Beta-D-Glucose  (cytosol)
   Genes: k141_39_27

2. ATP D-glucose 6-phosphotransferase
   ATP + Beta-D-Glucose -> ADP + Beta D glucose 6 phosphate + H+  (cytosol)
   Genes: k141_198_47

3. Arbutin 6-phosphate glucohydrolase
   Arbutin 6-phosphate + H2O -> Beta D glucose 6 phosphate + Hydroquinone  (cytosol)
   Genes: k141_61_42

4. Acetate CoA ligase AMP-forming
   Acetate + ATP -> Acetyl adenylate + Diphosphate  (cytosol)
   Genes: k141_187_158

5. Acetyl adenylate CoA ligase AMP-forming
   Acetyl adenylate + Coenzyme A <-> Acetyl-CoA + AMP  (cytosol)
   Genes: k141_187_158

6. Hexokinase (D-glucose:ATP)
   ATP + D-Glucose -> ADP + D-Glucose 6-phosphate + H+  (cytosol)
   Genes: k141_198_47

7. Hexokinase (D-fructose:ATP)
   ATP + D-Fructose -> ADP + D-Fructose 6-phosphate + H+  (cytosol)
   Genes: k141_109_73

8. NAD synthase (nh3)
   ATP + Deamino-NAD+ + Ammonium -> AMP + Nicotinamide adenine dinucleotide + Diphosphate + H+  (cytosol)
   Genes: k141_187_221

9. Ribokinase reversible
   ATP + D-Ribose -> ADP + Alpha-D-Ribose 5-phosphate + H+  (cytosol)
   Genes: k141_104_6

10. Tagatose-6-phosphate kinase
   ATP + D-Tagatose 6-phosphate -> ADP + D-Tagatose 1,6-biphosphate + H+  (cytosol)
   Genes: k141_243_86